SRR9205541.asm1 (Gibbons-Lab/2021_microbiome_course_data): Glyoxylate and dicarboxylate metabolism
Organism: an organism or community that the file does not name
3 reactions and 4 genes.
The model file names no subsystems; reactions are grouped by the subsystem or pathway that their identifiers have in BiGG, VMH, KEGG or MetaCyc, so a group may be only a fragment of its pathway.

1. 2-dehydro-3-deoxy-phosphogluconate aldolase, EC 4.1.3.16, 4.1.3.42
   4 Hydroxy 2 oxoglutarate ⇌ Glyoxylate + Pyruvate  (cytosol)
   Genes: k141_29_101 and k141_29_39
   Rhea 18169, 18170; KEGG R00470; MetaNetX MNXR97219

2. Glyoxylate oxidase
   Glyoxylate + H2O + NAD+ → 2 H+ + NADH + Oxalate  (cytosol)
   Genes: k141_60_322
   MetaNetX MNXR100304

3. (3R)-3-Hydroxybutanoyl-CoA hydro-lyase, EC 4.2.1.55
   (R)-3-Hydroxybutyryl-CoA ⇌ Crotonoyl-CoA + H2O  (cytosol)
   Genes: k141_27_32
   MetaNetX MNXR94890